De Novo Triacylglycerol Biosynthesis TG(22:0/24:1(15Z)/18:4(6Z,9Z,12Z,15Z)) (SMP0169646)

Organism: Rattus norvegicus
Category: Metabolite Pathway / Metabolic
Propagated by homology from SMP0019803

Summary:
A triglyceride (TG, triacylglycerol, TAG, or triacylglyceride) is an ester derived from glycerol and three fatty acids. Triglycerides are the main constituents of body fat in humans and other animals, as well as vegetable fat. They are also present in the blood to enable the bidirectional transference of adipose fat and blood glucose from the liver, and are a major component of human skin oils. (Wikipedia) De novo biosynthesis of triglycerides is also known as the phosphatidic acid pathway, and it is mainly associated with the liver and adipose tissue. All membrane-localized enzymes are coloured dark green in the image. First, dihydroxyacetone phosphate (or glycerone phosphate) from glycolysis is used by the cytosolic enzyme glycerol-3-phosphate dehydrogenase [NAD(+)] to synthesize sn-glycerol 3-phosphate. Second, the mitochondrial outer membrane enzyme glycerol-3-phosphate acyltransferase esterifies an acyl-group to the sn-1 position of sn-glycerol 3-phosphate to form 1-acyl-sn-glycerol 3-phosphate (lysophosphatidic acid or LPA). The next three steps are localized to the endoplasmic reticulum membrane. The enzyme 1-acyl-sn-glycerol-3-phosphate acyltransferase converts LPA into phosphatidic acid (1,2-diacyl-sn-glycerol 3-phosphate) by esterifying an acyl-group to the sn-2 position of the glycerol backbone. Next, magnesium-dependent phosphatidate phosphatase catalyzes the conversion of phosphatidic acid into diacylglycerol. Last, the enzyme diacylglycerol O-acyltransferase synthesizes triacylglycerol from diacylglycerol and a fatty acyl-CoA.

Proteins:
Glycerol-3-phosphate dehydrogenase [NAD(+)], cytoplasmic (Gpd1, Q5I0F4)

Metabolites:
Coenzyme A; DG(22:0/24:1(15Z)/0:0); Dihydroxyacetone phosphate; Docosanoyl-CoA; Glycerol 3-phosphate; Hydrogen Ion; LysoPA(22:0/0:0); NAD; NADH; Nervonoyl-CoA; PA(22:0/24:1(15Z)); Phosphate; Stearidonoyl-CoA; TG(22:0/24:1(15Z)/18:4(6Z,9Z,12Z,15Z)); Water

Reactions among these elements:
1. Dihydroxyacetone phosphate + NADH => Glycerol 3-phosphate + NAD; catalyst: Glycerol-3-phosphate dehydrogenase [NAD(+)], cytoplasmic
2. Docosanoyl-CoA + Glycerol 3-phosphate => Coenzyme A + LysoPA(22:0/0:0); catalyst: Glycerol-3-phosphate acyltransferase (Gpat2)
3. LysoPA(22:0/0:0) + Nervonoyl-CoA => Coenzyme A + PA(22:0/24:1(15Z)); catalyst: 1-Acyl-sn-glycerol-3-phosphate acyltransferase
4. PA(22:0/24:1(15Z)) + Water => DG(22:0/24:1(15Z)/0:0) + Phosphate; catalyst: Phosphatidate phosphatase
5. DG(22:0/24:1(15Z)/0:0) + Stearidonoyl-CoA => TG(22:0/24:1(15Z)/18:4(6Z,9Z,12Z,15Z)) + Coenzyme A; catalyst: Diacylglycerol O-acyltransferase

References:
PMID 15057822, PMID 22673903